One subsystem of HOT1A3_carveme_annotations_gapfill_model_SEED_model (wosnat/HOT1A3-model), a genome-scale metabolic model of an organism or community that the file does not name: 8 reactions and 17 genes.
The model file names no subsystems; reactions are grouped by the subsystem or pathway that their identifiers have in BiGG, VMH, KEGG or MetaCyc, so a group may be only a fragment of its pathway.

1. Isocitrate:NADP+ oxidoreductase (decarboxylating), EC 1.1.1.42
   NADP + Isocitrate ⇌ NADPH + CO2 + 2-Oxoglutarate  (cytosol_0)
   Genes: ACZ81_RS04740 or ACZ81_RS09200

2. gamma-L-Glutamyl-L-cysteine:glycine ligase (ADP-forming), EC 6.3.2.3
   ATP + Glycine + gamma-Glutamylcysteine → ADP + Phosphate + GSH + H+  (cytosol_0)
   Genes: ACZ81_RS14915

3. gamma-L-Glutamyl-L-cysteinyl-glycine:spermidine amidase, EC 3.5.1.-, 3.5.1.78
   H2O + Glutathionylspermidine ⇌ GSH + Spermidine  (cytosol_0)
   Genes: ACZ81_RS13640

4. glutathione gamma glutamylaminopeptidase, EC 2.3.2.2, 3.4.19.13
   H2O + GSH ⇌ L-Glutamate + Cys-Gly  (cytosol_0)
   Genes: ACZ81_RS11015 or ACZ81_RS02395

5. L-Glutamate:L-cysteine gamma-ligase (ADP-forming), EC 6.3.2.2
   ATP + L-Glutamate + L-Cysteine → ADP + Phosphate + H+ + gamma-Glutamylcysteine  (cytosol_0)
   Genes: ACZ81_RS05835

6. L cysteinylglycine dipeptidase, EC 3.4.11.1, 3.4.11.2, 3.4.11.23
   H2O + Cys-Gly ⇌ Glycine + L-Cysteine  (cytosol_0)
   Genes: ACZ81_RS15625 or ACZ81_RS15925 or ACZ81_RS11945 or ACZ81_RS10220 or ACZ81_RS04825 or ACZ81_RS13535 or ACZ81_RS17795 or ACZ81_RS14525

7. glutathione:NADP+ oxidoreductase, EC 1.6.4.2, 1.8.1.7
   NADP + 2 GSH ⇌ NADPH + H+ + Oxidized glutathione  (cytosol_0)
   Genes: ACZ81_RS02145 or ACZ81_RS17550

8. gamma-L-Glutamyl-L-cysteinyl-glycine:spermidine ligase (ADP-forming), EC 6.3.1.8, 6.3.1.9
   ATP + GSH + Spermidine → ADP + Phosphate + H+ + Glutathionylspermidine  (cytosol_0)
   Genes: ACZ81_RS13640

Subsystem: Glutathione metabolism